Path2Models BMID000000140292: Phosphonate and phosphinate metabolism
Organism: Monodelphis domestica
2 reactions and 4 genes.
The model assigns no subsystems; reactions are grouped by the KEGG pathway of their KEGG reaction, so a group may be only a fragment of its pathway. Arrows are two-way because the pipeline did not curate directions.

1. CMP-2-aminoethylphosphonate:1,2-diacylglycerol ethanolaminephosphotransferase, EC 2.7.8.1
   H(+) + CMP + Diacylglyceryl-2-aminoethylphosphonate <=> 1,2-diacyl-sn-glycerol + CMP-2-aminoethylphosphonate  (intracellular)
   Genes: CEPT1 or SELENOI or LOC100618354

2. CTP:ethanolamine-phosphate cytidylyltransferase, EC 2.7.7.14
   H(+) + diphosphate(3-) + CMP-2-aminoethylphosphonate <=> (2-aminoethyl)phosphonic acid zwitterion + CTP(3-)  (intracellular)
   Genes: PCYT2

Genes: PCYT2, CEPT1, SELENOI, LOC100618354